Glycerophospholipid metabolism in [Clostridium] saccharolyticum 2 (metagenomic species pangenome msp_0308)
Subsystem of Gut microbiome atlas model msp_0308, a genome-scale metabolic model of [Clostridium] saccharolyticum 2 (metagenomic species pangenome msp_0308). It holds 9 reactions.
The model file names no subsystems; reactions are grouped by the subsystem or pathway that their identifiers have in BiGG, VMH, KEGG or MetaCyc, so a group may be only a fragment of its pathway.

1. Acetylcholine aectylhydrolase, EC 3.1.1.7
   H2O + Acetylcholine => Acetate + H+ + Choline  (cytosol)

2. sn-Glycero-3-phosphocholine glycerophosphohydrolase, EC 3.1.4.2, 3.1.4.46
   H2O + Glycerophosphocholine => Glycerol-3-phosphate + Choline  (cytosol)

3. sn-Glycerol-3-phosphate:(acceptor) 2-oxidoreductase, EC 1.1.99.5
   FAD + Glycerol-3-phosphate <=> Glycerone-phosphate + FADH2  (cytosol)

4. sn-Glycerol-3-phosphate:NAD+ 2-oxidoreductase, EC 1.1.1.8, 1.1.1.94, 1.1.1.261
   NADH + H+ + Glycerone-phosphate => NAD + Glycerol-3-phosphate  (cytosol)

5. CTP:sn-glycerol-3-phosphate cytidylyltransferase, EC 2.7.7.39
   CTP + Glycerol-3-phosphate <=> PPi + CDPglycerol  (cytosol)

6. CDPdiacylglycerol:sn-glycerol-3-phosphate 3-phosphatidyltransferase, EC 2.7.8.5
   Glycerol-3-phosphate + CDP-diacylglycerol => CMP + Phosphatidylglycerophosphate  (cytosol)

7. sn-Glycero-3-phosphoethanolamine glycerophosphohydrolase, EC 3.1.4.2, 3.1.4.46
   H2O + Glycerophosphoethanolamine => Glycerol-3-phosphate + Aminoethanol  (cytosol)

8. CTP:phosphatidate cytidyltransferase, EC 2.7.7.41
   CTP + 1,2-diacyl-sn-glycerol 3-phosphate <=> PPi + CDP-diacylglycerol  (cytosol)

9. cardiolipin synthase, EC 2.7.8.-
   2 Phosphatidylglycerol <=> Glycerol + Cardiolipin  (cytosol)